One subsystem of Ruminiclostridium_9 (cgj-tang/MAMBO_MCMC_run), a genome-scale metabolic model of Acetivibrio thermocellus DSM 2360: 4 reactions and 4 genes.
The model file names no subsystems; reactions are grouped by the subsystem or pathway that their identifiers have in BiGG, VMH, KEGG or MetaCyc, so a group may be only a fragment of its pathway.

- Palmitoyl-CoA + Retinol <-> CoA + Retinol palmitate in the cytosol_0. Palmitoyl-CoA:retinol O-acyltransferase (EC 2.3.1.76), encoded by fig|572545.3.peg.327.
- Retinol + Acyl-CoA <-> CoA + H+ + Retinyl ester in the cytosol_0. Acyl-CoA:retinol O-acyltransferase (EC 2.3.1.76), encoded by fig|572545.3.peg.327.
- NAD + Retinol <-> NADH + H+ + Retinal in the cytosol_0. Retinol:NAD+ oxidoreductase (EC 1.1.1.1, 1.1.1.105), encoded by (fig|572545.3.peg.2695) or (fig|572545.3.peg.2401) or (fig|572545.3.peg.2395).
- Palmitoyl-CoA + 11-cis-Retinol <-> CoA + 11-cis-Retinyl palmitate in the cytosol_0. Palmitoyl-CoA:retinol O-acyltransferase (EC 2.3.1.76), encoded by fig|572545.3.peg.327.

Subsystem: Retinol metabolism